KBase model GCF_000165485.1: Reactions with no subsystem (part 2 of 2)
Organism: Allostigmatella aurantiaca DW4/3-1
253 reactions and 335 genes.

reaction | equation | compartment | EC | gene rule | PMID
8-methyl-decanoyl-ACP:malonyl-[acyl-carrier-protein] C-acyltransferase (decarboxylating) | Malonyl-acyl-carrierprotein- + 8-methyl-decanoyl-ACP => CO2 + ACP + 10-methyl-3-oxo-dodecanoyl-ACP | cytosol | 2.3.1.0 | STAUR_RS01370 and STAUR_RS38350 and STAUR_RS23125 and STAUR_RS32170 and STAUR_RS26285 and STAUR_RS27650 and STAUR_RS27670 and STAUR_RS13625 | -
10-methyl-3-oxo-dodecanoyl-ACP:NADP+ oxidoreductase | NADPH + H+ + 10-methyl-3-oxo-dodecanoyl-ACP <=> NADP + 10-methyl-3-hydroxy-dodecanoyl-ACP | cytosol | 1.1.1.0 | STAUR_RS11840 and STAUR_RS38530 and STAUR_RS13450 and STAUR_RS38535 and STAUR_RS17335 and STAUR_RS30255 and STAUR_RS04080 and STAUR_RS34230 and STAUR_RS39540 and STAUR_RS03280 and STAUR_RS10155 and STAUR_RS27660 and STAUR_RS39410 and STAUR_RS23365 and STAUR_RS13645 and STAUR_RS11265 and STAUR_RS04855 and STAUR_RS10720 and STAUR_RS34635 and STAUR_RS39390 and STAUR_RS10235 and STAUR_RS33970 and STAUR_RS01355 | -
10-methyl-3-hydroxy-dodecanoyl-ACP hydro-lyase | 10-methyl-3-hydroxy-dodecanoyl-ACP => H2O + 10-methyl-trans-dodec-2-enoyl-ACP | cytosol | 4.2.1.0 | - | -
10-methyl-trans-dodec-2-enoyl-ACP:NADP+ oxidoreductase (A-specific) | NADPH + H+ + 10-methyl-trans-dodec-2-enoyl-ACP => NADP + 10-methyl-dodecanoyl-ACP | cytosol | 1.3.1.0 | STAUR_RS09825 | -
10-methyl-dodecanoyl-ACP:malonyl-[acyl-carrier-protein] C-acyltransferase (decarboxylating) | Malonyl-acyl-carrierprotein- + 10-methyl-dodecanoyl-ACP => CO2 + ACP + 12-methyl-3-oxo-tetra-decanoyl-ACP | cytosol | 2.3.1.0 | STAUR_RS01370 and STAUR_RS38350 and STAUR_RS23125 and STAUR_RS32170 and STAUR_RS26285 and STAUR_RS27650 and STAUR_RS27670 and STAUR_RS13625 | -
12-methyl-3-oxo-tetra-decanoyl-ACP:NADP+ oxidoreductase | NADPH + H+ + 12-methyl-3-oxo-tetra-decanoyl-ACP <=> NADP + 12-methyl-3-hydroxy-tetra-decanoyl-ACP | cytosol | 1.1.1.0 | STAUR_RS11840 and STAUR_RS38530 and STAUR_RS13450 and STAUR_RS38535 and STAUR_RS17335 and STAUR_RS04080 and STAUR_RS34230 and STAUR_RS39540 and STAUR_RS10155 and STAUR_RS03280 and STAUR_RS27660 and STAUR_RS39410 and STAUR_RS23365 and STAUR_RS13645 and STAUR_RS11265 and STAUR_RS04855 and STAUR_RS01355 and STAUR_RS10720 and STAUR_RS34635 and STAUR_RS39390 and STAUR_RS10235 and STAUR_RS33970 and STAUR_RS30255 | -
12-methyl-3-hydroxy-tetra-decanoyl-ACP hydro-lyase | 12-methyl-3-hydroxy-tetra-decanoyl-ACP => H2O + 12-methyl-trans-tetra-dec-2-enoyl-ACP | cytosol | 4.2.1.0 | - | -
12-methyl-trans-tetra-dec-2-enoyl-ACP:NAD+ oxidoreductase (A-specific) | NADH + H+ + 12-methyl-trans-tetra-dec-2-enoyl-ACP => NAD + 12-methyl-tetra-decanoyl-ACP | cytosol | 1.3.1.0 | STAUR_RS33035 | -
12-methyl-tetra-decanoyl-ACP:malonyl-[acyl-carrier-protein] C-acyltransferase (decarboxylating) | Malonyl-acyl-carrierprotein- + 12-methyl-tetra-decanoyl-ACP => CO2 + ACP + 14-methyl-3-oxo-hexa-decanoyl-ACP | cytosol | 2.3.1.0 | STAUR_RS01370 and STAUR_RS38350 and STAUR_RS23125 and STAUR_RS27650 and STAUR_RS26285 and STAUR_RS32170 and STAUR_RS27670 and STAUR_RS13625 | -
14-methyl-3-oxo-hexa-decanoyl-ACP:NADP+ oxidoreductase | NADPH + H+ + 14-methyl-3-oxo-hexa-decanoyl-ACP <=> NADP + 14-methyl-3-hydroxy-hexa-decanoyl-ACP | cytosol | 1.1.1.0 | STAUR_RS11840 and STAUR_RS38530 and STAUR_RS13450 and STAUR_RS38535 and STAUR_RS17335 and STAUR_RS04080 and STAUR_RS34230 and STAUR_RS39540 and STAUR_RS10155 and STAUR_RS03280 and STAUR_RS27660 and STAUR_RS39410 and STAUR_RS23365 and STAUR_RS13645 and STAUR_RS11265 and STAUR_RS04855 and STAUR_RS01355 and STAUR_RS10720 and STAUR_RS34635 and STAUR_RS39390 and STAUR_RS10235 and STAUR_RS33970 and STAUR_RS30255 | -
14-methyl-3-hydroxy-hexa-decanoyl-ACP hydro-lyase | 14-methyl-3-hydroxy-hexa-decanoyl-ACP => H2O + 14-methyl-trans-hexa-dec-2-enoyl-ACP | cytosol | 4.2.1.0 | - | -
14-methyl-trans-hexa-dec-2-enoyl-ACP:NADP+ oxidoreductase (A-specific) | NADPH + H+ + 14-methyl-trans-hexa-dec-2-enoyl-ACP => NADP + 14-methyl-hexa-decanoyl-ACP | cytosol | 1.3.1.0 | STAUR_RS09825 | -
14-methyl-trans-hexa-dec-2-enoyl-ACP:NAD+ oxidoreductase (A-specific) | NADH + H+ + 14-methyl-trans-hexa-dec-2-enoyl-ACP => NAD + 14-methyl-hexa-decanoyl-ACP | cytosol | 1.3.1.0 | STAUR_RS33035 | -
12-methyl-trans-tetra-dec-2-enoyl-ACP:NADP+ oxidoreductase (A-specific) | NADPH + H+ + 12-methyl-trans-tetra-dec-2-enoyl-ACP => NADP + 12-methyl-tetra-decanoyl-ACP | cytosol | 1.3.1.0 | STAUR_RS09825 | -
10-methyl-trans-dodec-2-enoyl-ACP:NAD+ oxidoreductase (A-specific) | NADH + H+ + 10-methyl-trans-dodec-2-enoyl-ACP => NAD + 10-methyl-dodecanoyl-ACP | cytosol | 1.3.1.0 | STAUR_RS33035 | -
8-methyl-trans-dec-2-enoyl-ACP:NADP+ oxidoreductase (A-specific) | NADPH + H+ + 8-methyl-trans-dec-2-enoyl-ACP => NADP + 8-methyl-decanoyl-ACP | cytosol | 1.3.1.0 | STAUR_RS09825 | -
6-methyl-trans-oct-2-enoyl-ACP:NADP+ oxidoreductase (A-specific) | NADPH + H+ + 6-methyl-trans-oct-2-enoyl-ACP => NADP + 6-methyl-octanoyl-ACP | cytosol | 1.3.1.0 | STAUR_RS09825 | -
4-methyl-trans-hex-2-enoyl-ACP:NAD+ oxidoreductase (A-specific) | NADH + H+ + 4-methyl-trans-hex-2-enoyl-ACP => NAD + 4-methyl-hexanoyl-ACP | cytosol | 1.3.1.0 | STAUR_RS33035 | -
anteisoheptadecanoyl-lipoteichoic acid synthesis (n=24), linked, N-acetylglucosamine substituted | 24 UDP-N-acetylglucosamine + Anteisoheptadecanoyllipoteichoic acid (n=24), linked, unsubstituted <=> 24 UDP + Anteisoheptadecanoyllipoteichoic acid (n=24), linked, N-acetyl-D-glucosamine | cytosol | 2.7.8.- | STAUR_RS07845 and STAUR_RS38590 | -
citrate hydroxymutase | Citrate <=> Isocitrate | cytosol | 4.2.1.3 | STAUR_RS10390 | -
DNA replication | => DNA replication | cytosol | - | STAUR_RS36825 and STAUR_RS27845 and STAUR_RS32040 and STAUR_RS25855 and STAUR_RS31075 and STAUR_RS25860 and STAUR_RS07980 and STAUR_RS29315 and STAUR_RS13300 and STAUR_RS10815 and STAUR_RS25535 and STAUR_RS28000 and STAUR_RS10975 and STAUR_RS13295 and STAUR_RS00005 and STAUR_RS10940 and STAUR_RS30705 and STAUR_RS21495 and STAUR_RS25160 and STAUR_RS02905 and STAUR_RS15495 and STAUR_RS21500 and STAUR_RS20005 and STAUR_RS25155 and STAUR_RS15490 and STAUR_RS21885 and STAUR_RS11245 and STAUR_RS01445 | -
rxn12008 | Isopentenyldiphosphate + all-trans-Heptaprenyl diphosphate => PPi + H+ + Farnesylfarnesylgeraniol | cytosol | 2.5.1.- | STAUR_RS34845 | -
aminopeptidase | H2O + gly-asp-L <=> Glycine + L-Aspartate | cytosol | 3.4.13.18 | (STAUR_RS08355 and STAUR_RS18510 and STAUR_RS03255) or STAUR_RS28200 or (STAUR_RS05295 and STAUR_RS03070 and STAUR_RS02115) or STAUR_RS08750 or STAUR_RS08750 | -
Gly-Phe aminopeptidase | H2O + Gly-Phe <=> Glycine + L-Phenylalanine | cytosol | 3.4.11.2 | (STAUR_RS08355 and STAUR_RS18510 and STAUR_RS03255) or STAUR_RS28200 or (STAUR_RS05295 and STAUR_RS03070 and STAUR_RS02115) or STAUR_RS08750 or STAUR_RS08750 | -
aminopeptidase | H2O + L-alanylglycine <=> Glycine + L-Alanine | cytosol | 3.4.13.18 | (STAUR_RS08355 and STAUR_RS18510 and STAUR_RS03255) or STAUR_RS28200 or (STAUR_RS05295 and STAUR_RS03070 and STAUR_RS02115) or STAUR_RS08750 or STAUR_RS08750 | -
Gly-Try aminopeptidase | H2O + Gly-Tyr <=> Glycine + L-Tyrosine | cytosol | 3.4.11.2 | (STAUR_RS08355 and STAUR_RS18510 and STAUR_RS03255) or STAUR_RS28200 or (STAUR_RS02115 and STAUR_RS05295 and STAUR_RS03070) or STAUR_RS08750 or STAUR_RS08750 | -
aminopeptidase | H2O + Gly-Gln <=> Glycine + L-Glutamine | cytosol | 3.4.13.18 | (STAUR_RS08355 and STAUR_RS18510 and STAUR_RS03255) or STAUR_RS28200 or (STAUR_RS02115 and STAUR_RS05295 and STAUR_RS03070) or STAUR_RS08750 or STAUR_RS08750 | -
Gly-Cys aminopeptidase | H2O + Gly-Cys <=> Glycine + L-Cysteine | cytosol | 3.4.11.2 | (STAUR_RS08355 and STAUR_RS18510 and STAUR_RS03255) or STAUR_RS28200 or (STAUR_RS05295 and STAUR_RS03070 and STAUR_RS02115) or STAUR_RS08750 or STAUR_RS08750 | -
methionyl aminopeptidase | H2O + gly-glu-L <=> L-Glutamate + Glycine | cytosol | - | (STAUR_RS08355 and STAUR_RS18510 and STAUR_RS03255) or STAUR_RS28200 or (STAUR_RS05295 and STAUR_RS03070 and STAUR_RS02115) or STAUR_RS08750 or STAUR_RS08750 | -
10-Formyltetrahydrofolate:L-glutamate ligase (ADP-forming) | ATP + L-Glutamate + 10-Formyltetrahydrofolate => ADP + Phosphate + H+ + 10-Formyl-THF-L-glutamate | cytosol | 6.3.2.12, 6.3.2.17 | STAUR_RS17025 | -
methionyl aminopeptidase | H2O + ala-L-glu-L <=> L-Glutamate + L-Alanine | cytosol | - | (STAUR_RS08355 and STAUR_RS18510 and STAUR_RS03255) or STAUR_RS28200 or (STAUR_RS02115 and STAUR_RS05295 and STAUR_RS03070) or STAUR_RS08750 or STAUR_RS08750 | -
4-Hydroxy-L-glutamate:2-oxoglutarate aminotransferase | 2-Oxoglutarate + 4-Hydroxy-L-glutamate <=> L-Glutamate + 4-Hydroxy-2-oxoglutarate | cytosol | 2.6.1.23 | STAUR_RS42335 and STAUR_RS15310 and STAUR_RS10725 and STAUR_RS26995 and STAUR_RS02945 and STAUR_RS09285 and STAUR_RS20900 and STAUR_RS38480 | -
gamma-glutamyltranspeptidase family protein | L-Glutamate + H+ + L-3-Cyanoalanine => H2O + CO2 + gamma-Glutamyl-3-aminopropiononitrile | cytosol | 2.3.2.2 | STAUR_RS25635 and STAUR_RS39630 and STAUR_RS25875 and STAUR_RS43520 | -
methionyl aminopeptidase | H2O + ala-L-Thr-L <=> L-Alanine + L-Threonine | cytosol | - | (STAUR_RS08355 and STAUR_RS18510 and STAUR_RS03255) or STAUR_RS28200 or (STAUR_RS02115 and STAUR_RS05295 and STAUR_RS03070) or STAUR_RS08750 or STAUR_RS08750 | -
aminopeptidase | H2O + Ala-Gln <=> L-Alanine + L-Glutamine | cytosol | 3.4.13.18 | (STAUR_RS08355 and STAUR_RS18510 and STAUR_RS03255) or STAUR_RS28200 or (STAUR_RS02115 and STAUR_RS05295 and STAUR_RS03070) or STAUR_RS08750 or STAUR_RS08750 | -
aminopeptidase | H2O + ala-L-asp-L <=> L-Alanine + L-Aspartate | cytosol | 3.4.13.18 | (STAUR_RS08355 and STAUR_RS18510 and STAUR_RS03255) or STAUR_RS28200 or (STAUR_RS02115 and STAUR_RS05295 and STAUR_RS03070) or STAUR_RS08750 or STAUR_RS08750 | -
aminopeptidase | H2O + Ala-His <=> L-Alanine + L-Histidine | cytosol | 3.4.13.18 | (STAUR_RS08355 and STAUR_RS18510 and STAUR_RS03255) or STAUR_RS28200 or (STAUR_RS02115 and STAUR_RS05295 and STAUR_RS03070) or STAUR_RS08750 or STAUR_RS08750 | -
methionyl aminopeptidase | H2O + H+ + met-L-ala-L <=> L-Alanine + L-Methionine | cytosol | - | (STAUR_RS08355 and STAUR_RS18510 and STAUR_RS03255) or STAUR_RS28200 or (STAUR_RS05295 and STAUR_RS03070 and STAUR_RS02115) or STAUR_RS08750 or STAUR_RS08750 | -
aminopeptidase | H2O + Gly-Met <=> Glycine + L-Methionine | cytosol | 3.4.13.18 | (STAUR_RS08355 and STAUR_RS18510 and STAUR_RS03255) or STAUR_RS28200 or (STAUR_RS02115 and STAUR_RS05295 and STAUR_RS03070) or STAUR_RS08750 or STAUR_RS08750 | -
Gly-Leu aminopeptidase | H2O + Gly-Leu <=> Glycine + L-Leucine | cytosol | 3.4.11.2 | (STAUR_RS08355 and STAUR_RS18510 and STAUR_RS03255) or STAUR_RS28200 or (STAUR_RS02115 and STAUR_RS05295 and STAUR_RS03070) or STAUR_RS08750 or STAUR_RS08750 | -
methionyl aminopeptidase | H2O + gly-asn-L <=> Glycine + L-Asparagine | cytosol | - | (STAUR_RS08355 and STAUR_RS18510 and STAUR_RS03255) or STAUR_RS28200 or (STAUR_RS05295 and STAUR_RS03070 and STAUR_RS02115) or STAUR_RS08750 or STAUR_RS08750 | -
L-phenylalanine,tetrahydrobiopterin:oxygen oxidoreductase(4-hydroxylating) | O2 + L-Phenylalanine + Tetrahydrobiopterin => L-Tyrosine + 4a-Hydroxytetrahydrobiopterin | cytosol | 1.14.16.1 | STAUR_RS06410 | -
4a-hydroxytetrahydrobiopterin hydro-lyase | 4a-Hydroxytetrahydrobiopterin <=> H2O + Dihydrobiopterin | cytosol | 4.2.1.96 | STAUR_RS05575 | -
isopentadecanoyl-lipoteichoic acid synthesis (n=24), linked, glucose substituted | 24 UDP-glucose + Isopentadecanoyllipoteichoic acid (n=24), linked, unsubstituted <=> 24 UDP + Isopentadecanoyllipoteichoic acid (n=24), linked, glucose substituted | cytosol | 2.4.1.52 | STAUR_RS34090 | -
Methyltransferase | S-Adenosyl-L-methionine + Tetrahydropteroyltri-L-glutamate => S-Adenosyl-homocysteine + H+ + 5-Methyltetrahydropteroyltri-L-glutamate | cytosol | 2.1.1.- | STAUR_RS43275 | -
14-methyl-trans-pentadec-2-enoyl-ACP:NADP+ oxidoreductase (A-specific) | NADPH + H+ + 14-methyl-trans-pentadec-2-enoyl-ACP => NADP + 14-methyl-pentadecanoyl-ACP | cytosol | 1.3.1.0 | STAUR_RS09825 | -
10-methyl-trans-undec-2-enoyl-ACP:NADP+ oxidoreductase (A-specific) | NADPH + H+ + 10-methyl-trans-undec-2-enoyl-ACP => NADP + 10-methyl-undecanoyl-ACP | cytosol | 1.3.1.0 | STAUR_RS09825 | -
10-methyl-undecanoyl-ACP:malonyl-[acyl-carrier-protein] C-acyltransferase (decarboxylating) | Malonyl-acyl-carrierprotein- + 10-methyl-undecanoyl-ACP => CO2 + ACP + 12-methyl-3-oxo-tridecanoyl-ACP | cytosol | 2.3.1.0 | STAUR_RS01370 and STAUR_RS38350 and STAUR_RS23125 and STAUR_RS32170 and STAUR_RS26285 and STAUR_RS27650 and STAUR_RS27670 and STAUR_RS13625 | -
12-methyl-3-oxo-tridecanoyl-ACP:NADP+ oxidoreductase | NADPH + H+ + 12-methyl-3-oxo-tridecanoyl-ACP <=> NADP + 12-methyl-3-hydroxy-tridecanoyl-ACP | cytosol | 1.1.1.0 | STAUR_RS11840 and STAUR_RS38530 and STAUR_RS13450 and STAUR_RS38535 and STAUR_RS17335 and STAUR_RS30255 and STAUR_RS04080 and STAUR_RS34230 and STAUR_RS39540 and STAUR_RS10155 and STAUR_RS03280 and STAUR_RS27660 and STAUR_RS39410 and STAUR_RS23365 and STAUR_RS13645 and STAUR_RS11265 and STAUR_RS04855 and STAUR_RS10720 and STAUR_RS34635 and STAUR_RS39390 and STAUR_RS10235 and STAUR_RS33970 and STAUR_RS01355 | -
NAD kinase (dTTP) | NAD + TTP <=> NADP + H+ + dTDP | cytosol | 2.7.1.23 | STAUR_RS29860 | -
palmitoyl-lipoteichoic acid synthesis (n=24), linked, N-acetylglucosamine substituted | 24 UDP-N-acetylglucosamine + Palmitoyllipoteichoic acid (n=24), linked, unsubstituted <=> 24 UDP + Palmitoyllipoteichoic acid (n=24), linked, N-acetyl-D-glucosamine | cytosol | 2.7.8.- | STAUR_RS07845 and STAUR_RS38590 | -
methionyl aminopeptidase | H2O + gly-pro-L => Glycine + L-Proline | cytosol | - | (STAUR_RS08355 and STAUR_RS18510 and STAUR_RS03255) or STAUR_RS28200 or (STAUR_RS02115 and STAUR_RS05295 and STAUR_RS03070) or STAUR_RS08750 or STAUR_RS08750 | -
(S)-2-methylbutanoyl-CoA:oxygen 2,3-oxidoreductase | O2 + 2 2-Methylbutyryl-CoA => 2 H2O + 2 Tiglyl-CoA | cytosol | 1.3.99.2 | STAUR_RS25660 or (STAUR_RS23845 and STAUR_RS21390 and STAUR_RS21175 and STAUR_RS21380 and STAUR_RS32415 and STAUR_RS25320) | -
FACOAL150(anteiso) | ATP + CoA + fa4 => PPi + AMP + fa4coa | cytosol | 6.2.1.3 | STAUR_RS13635 and STAUR_RS01845 and STAUR_RS01375 and STAUR_RS39370 and STAUR_RS00120 and STAUR_RS25330 and STAUR_RS38055 and STAUR_RS05640 and STAUR_RS34185 and STAUR_RS30055 and STAUR_RS24580 and STAUR_RS19765 and STAUR_RS16130 and STAUR_RS23850 and STAUR_RS15885 and STAUR_RS17430 and STAUR_RS08290 and STAUR_RS04075 and STAUR_RS23815 and STAUR_RS20455 and STAUR_RS19860 and STAUR_RS11545 and STAUR_RS14350 and STAUR_RS11315 and STAUR_RS24570 and STAUR_RS25930 and STAUR_RS06210 and STAUR_RS23875 and STAUR_RS03865 and STAUR_RS05635 and STAUR_RS20650 and STAUR_RS25665 and STAUR_RS41685 and STAUR_RS25375 and STAUR_RS00690 | -
8-methyl-trans-non-2-enoyl-ACP:NADP+ oxidoreductase (A-specific) | NADPH + H+ + 8-methyl-trans-non-2-enoyl-ACP => NADP + 8-methyl-nonanoyl-ACP | cytosol | 1.3.1.0 | STAUR_RS09825 | -
8-methyl-nonanoyl-ACP:malonyl-[acyl-carrier-protein] C-acyltransferase (decarboxylating) | Malonyl-acyl-carrierprotein- + 8-methyl-nonanoyl-ACP => CO2 + ACP + 10-methyl-3-oxo-undecanoyl-ACP | cytosol | 2.3.1.0 | STAUR_RS01370 and STAUR_RS38350 and STAUR_RS23125 and STAUR_RS27650 and STAUR_RS32170 and STAUR_RS26285 and STAUR_RS27670 and STAUR_RS13625 | -
10-methyl-3-oxo-undecanoyl-ACP:NADP+ oxidoreductase | NADPH + H+ + 10-methyl-3-oxo-undecanoyl-ACP <=> NADP + 10-methyl-3-hydroxy-undecanoyl-ACP | cytosol | 1.1.1.0 | STAUR_RS11840 and STAUR_RS38530 and STAUR_RS13450 and STAUR_RS38535 and STAUR_RS17335 and STAUR_RS30255 and STAUR_RS04080 and STAUR_RS34230 and STAUR_RS39540 and STAUR_RS03280 and STAUR_RS10155 and STAUR_RS27660 and STAUR_RS39410 and STAUR_RS23365 and STAUR_RS13645 and STAUR_RS04855 and STAUR_RS11265 and STAUR_RS10720 and STAUR_RS34635 and STAUR_RS39390 and STAUR_RS10235 and STAUR_RS33970 and STAUR_RS01355 | -
6-methyl-trans-hept-2-enoyl-ACP:NADP+ oxidoreductase (A-specific) | NADPH + H+ + 6-methyl-trans-hept-2-enoyl-ACP => NADP + 6-methyl-heptanoyl-ACP | cytosol | 1.3.1.0 | STAUR_RS09825 | -
6-methyl-heptanoyl-ACP:malonyl-[acyl-carrier-protein] C-acyltransferase (decarboxylating) | Malonyl-acyl-carrierprotein- + 6-methyl-heptanoyl-ACP => CO2 + ACP + 8-methyl-3-oxo-nonanoyl-ACP | cytosol | 2.3.1.0 | STAUR_RS01370 and STAUR_RS38350 and STAUR_RS23125 and STAUR_RS27650 and STAUR_RS26285 and STAUR_RS32170 and STAUR_RS27670 and STAUR_RS13625 | -
8-methyl-3-oxo-nonanoyl-ACP:NADP+ oxidoreductase | NADPH + H+ + 8-methyl-3-oxo-nonanoyl-ACP <=> NADP + 8-methyl-3-hydroxy-nonanoyl-ACP | cytosol | 1.1.1.0 | STAUR_RS11840 and STAUR_RS38530 and STAUR_RS13450 and STAUR_RS38535 and STAUR_RS17335 and STAUR_RS04080 and STAUR_RS34230 and STAUR_RS39540 and STAUR_RS03280 and STAUR_RS10155 and STAUR_RS27660 and STAUR_RS39410 and STAUR_RS23365 and STAUR_RS13645 and STAUR_RS04855 and STAUR_RS11265 and STAUR_RS01355 and STAUR_RS10720 and STAUR_RS34635 and STAUR_RS39390 and STAUR_RS10235 and STAUR_RS33970 and STAUR_RS30255 | -
anteisopentadecanoyl-lipoteichoic acid synthesis (n=24), linked, N-acetylglucosamine substituted | 24 UDP-N-acetylglucosamine + Anteisopentadecanoyllipoteichoic acid (n=24), linked, unsubstituted <=> 24 UDP + Anteisopentadecanoyllipoteichoic acid (n=24), linked, N-acetyl-D-glucosamine | cytosol | 2.7.8.- | STAUR_RS07845 and STAUR_RS38590 | -
NCAIR synthetase and NCAIR mutase | ATP + H2CO3 + AIR => ADP + Phosphate + H+ + 5'-Phosphoribosyl-4-carboxy-5-aminoimidazole | cytosol | - | STAUR_RS16015 and STAUR_RS16020 | -
14-methyl-trans-pentadec-2-enoyl-ACP:NAD+ oxidoreductase (A-specific) | NADH + H+ + 14-methyl-trans-pentadec-2-enoyl-ACP => NAD + 14-methyl-pentadecanoyl-ACP | cytosol | 1.3.1.0 | STAUR_RS33035 | -
4-amino-5-hydroxymethyl-2-methylpyrimidine synthetase | H2O + AIR <=> 0.5 O2 + Phosphate + H+ + Glycolaldehyde + Toxopyrimidine | cytosol | - | STAUR_RS23095 | -
Acetyl-CoA:carbon-dioxide ligase (ADP-forming) | Acetyl-CoA + Carboxybiotin-carboxyl-carrier protein => Malonyl-CoA + Holo-[carboxylase] | cytosol | 6.4.1.2 | STAUR_RS08330 and STAUR_RS22145 and STAUR_RS17020 | -
10-methyl-trans-undec-2-enoyl-ACP:NAD+ oxidoreductase (A-specific) | NADH + H+ + 10-methyl-trans-undec-2-enoyl-ACP => NAD + 10-methyl-undecanoyl-ACP | cytosol | 1.3.1.0 | STAUR_RS33035 | -
6-methyl-trans-hept-2-enoyl-ACP:NAD+ oxidoreductase (A-specific) | NADH + H+ + 6-methyl-trans-hept-2-enoyl-ACP => NAD + 6-methyl-heptanoyl-ACP | cytosol | 1.3.1.0 | STAUR_RS33035 | -
guanylate kinase (GMP:dATP) | H+ + dATP + GMP <=> GDP + dADP | cytosol | - | STAUR_RS27340 | -
Isomaltose 6-alpha-D-glucanohydrolase | H2O + Brachiose => 2 D-Glucose | cytosol | 3.2.1.10 | STAUR_RS18780 | -
D-glucose aldose-ketose-isomerase | D-Glucose <=> D-Fructose | cytosol | 5.3.1.5 | STAUR_RS11670 | -
ATP:D-fructose 6-phosphotransferase | ATP + D-Fructose <=> ADP + H+ + D-fructose-6-phosphate | cytosol | 2.7.1.1, 2.7.1.4 | STAUR_RS08345 and STAUR_RS10085 | -
D-glucose-6-phosphate aldose-ketose-isomerase | D-glucose-6-phosphate <=> D-fructose-6-phosphate | cytosol | 5.3.1.9 | STAUR_RS04675 | -
beta-glucosidase (methyl-alpha-D-glucoside) | H2O + alpha-Methyl-D-glucoside <=> D-Glucose + Methanol | cytosol | 3.2.1.21 | STAUR_RS26445 and STAUR_RS29585 and STAUR_RS04290 and STAUR_RS21530 and STAUR_RS38315 and STAUR_RS00450 and STAUR_RS26450 and STAUR_RS40060 | -
beta-glucosidase | H2O + beta-Methylglucoside <=> D-Glucose + Methanol | cytosol | 3.2.1.21 | STAUR_RS26445 and STAUR_RS04290 and STAUR_RS29585 and STAUR_RS21530 and STAUR_RS38315 and STAUR_RS00450 and STAUR_RS26450 and STAUR_RS40060 | -
RNA transcription | => RNA transcription | cytosol | - | STAUR_RS24690 and STAUR_RS30570 and STAUR_RS19780 and STAUR_RS19775 and STAUR_RS18540 and STAUR_RS24685 and STAUR_RS30465 and STAUR_RS21185 and STAUR_RS19995 and STAUR_RS29320 and STAUR_RS41150 | -
anteisoheptadecanoyl-lipoteichoic acid synthesis (n=24), linked, glucose substituted | 24 UDP-glucose + Anteisoheptadecanoyllipoteichoic acid (n=24), linked, unsubstituted <=> 24 UDP + Anteisoheptadecanoyllipoteichoic acid (n=24), linked, glucose substituted | cytosol | 2.4.1.52 | STAUR_RS34090 | -
Ferrocytochrome-c:oxygen oxidoreductase | O2 + 4 H+ + 4 Cytochrome c2+ <=> 2 H2O + 4 Cytochrome c3+ | cytosol | 1.7.2.1, 1.9.3.1 | (STAUR_RS01680 and STAUR_RS33375) or (STAUR_RS01685 and STAUR_RS33380) or STAUR_RS33390 or STAUR_RS33385 | -
aldehyde dehydrogenase (aminoacetaldehyde, NAD) | H2O + NAD + Aminoacetaldehyde => NADH + Glycine + 2 H+ | cytosol | - | STAUR_RS07795 and STAUR_RS10610 and STAUR_RS38190 and STAUR_RS05365 and STAUR_RS38195 | -
aminopeptidase | H2O + Ala-Leu => L-Alanine + L-Leucine | cytosol | 3.4.13.18 | (STAUR_RS08355 and STAUR_RS18510 and STAUR_RS03255) or STAUR_RS28200 or (STAUR_RS02115 and STAUR_RS05295 and STAUR_RS03070) or STAUR_RS08750 or STAUR_RS08750 | -
myristoyl-lipoteichoic acid synthesis (n=24), linked, glucose substituted | 24 UDP-glucose + Myristoyllipoteichoic acid (n=24), linked, unsubstituted <=> 24 UDP + Myristoyllipoteichoic acid (n=24), linked, glucose substituted | cytosol | 2.4.1.52 | STAUR_RS34090 | -
FACOAL170(anteiso) | ATP + CoA + fa12 => PPi + AMP + fa12coa | cytosol | 6.2.1.3 | STAUR_RS13635 and STAUR_RS01845 and STAUR_RS01375 and STAUR_RS39370 and STAUR_RS05640 and STAUR_RS00120 and STAUR_RS38055 and STAUR_RS25330 and STAUR_RS34185 and STAUR_RS30055 and STAUR_RS24580 and STAUR_RS19765 and STAUR_RS16130 and STAUR_RS23850 and STAUR_RS17430 and STAUR_RS15885 and STAUR_RS08290 and STAUR_RS04075 and STAUR_RS23815 and STAUR_RS20455 and STAUR_RS19860 and STAUR_RS11545 and STAUR_RS14350 and STAUR_RS24570 and STAUR_RS11315 and STAUR_RS25930 and STAUR_RS06210 and STAUR_RS23875 and STAUR_RS03865 and STAUR_RS05635 and STAUR_RS20650 and STAUR_RS25665 and STAUR_RS41685 and STAUR_RS25375 and STAUR_RS00690 | -
Protein biosynthesis | => Protein biosynthesis | cytosol | - | STAUR_RS29765 and STAUR_RS13850 and STAUR_RS18530 and STAUR_RS06840 and STAUR_RS23330 and STAUR_RS18440 and STAUR_RS16545 and STAUR_RS20790 and STAUR_RS43675 and STAUR_RS18425 and STAUR_RS20325 and STAUR_RS20310 and STAUR_RS20320 and STAUR_RS28795 and STAUR_RS18465 and STAUR_RS35070 and STAUR_RS28800 and STAUR_RS18415 and STAUR_RS16945 and STAUR_RS28790 and STAUR_RS41155 and STAUR_RS13345 and STAUR_RS18410 and STAUR_RS02880 and STAUR_RS18480 and STAUR_RS20000 and STAUR_RS18455 and STAUR_RS11135 and STAUR_RS39870 and STAUR_RS43265 and STAUR_RS18445 and STAUR_RS28420 and STAUR_RS27525 and STAUR_RS11160 and STAUR_RS24730 and STAUR_RS27540 and STAUR_RS29305 and STAUR_RS27000 and STAUR_RS11125 and STAUR_RS11155 and STAUR_RS20335 and STAUR_RS18485 and STAUR_RS18875 and STAUR_RS15080 and STAUR_RS18450 and STAUR_RS02625 and STAUR_RS18405 and STAUR_RS24705 and STAUR_RS13845 and STAUR_RS18525 and STAUR_RS24550 and STAUR_RS19980 and STAUR_RS18430 and STAUR_RS24555 and STAUR_RS20330 and STAUR_RS16800 and STAUR_RS29105 and STAUR_RS11130 and STAUR_RS18475 and STAUR_RS24695 and STAUR_RS21505 and STAUR_RS25270 and STAUR_RS31825 and STAUR_RS18535 and STAUR_RS27675 and STAUR_RS24700 and STAUR_RS18380 and STAUR_RS06845 and STAUR_RS32895 and STAUR_RS18495 and STAUR_RS10635 and STAUR_RS18490 and STAUR_RS18385 and STAUR_RS18470 and STAUR_RS41610 and STAUR_RS27465 and STAUR_RS30435 and STAUR_RS25840 and STAUR_RS18520 and STAUR_RS18420 and STAUR_RS35885 and STAUR_RS18460 and STAUR_RS23715 and STAUR_RS18435 and STAUR_RS18545 and STAUR_RS04225 and STAUR_RS18400 | -
Octodecanoyl-ACP:NADP+ oxidoreductase (A-specific) | NADPH + H+ + trans-Octodec-2-enoyl-ACP => NADP + Octodecanoyl-ACP | cytosol | 1.3.1.0 | STAUR_RS09825 | -
4-methyl-trans-pent-2-enoyl-ACP:NADP+ oxidoreductase (A-specific) | NADPH + H+ + 4-methyl-trans-pent-2-enoyl-ACP => NADP + 4-methyl-pentanoyl-ACP | cytosol | 1.3.1.0 | STAUR_RS09825 | -
4-methyl-pentanoyl-ACP:malonyl-[acyl-carrier-protein] C-acyltransferase (decarboxylating) | Malonyl-acyl-carrierprotein- + 4-methyl-pentanoyl-ACP => CO2 + ACP + 6-methyl-3-oxo-heptanoyl-ACP | cytosol | 2.3.1.0 | STAUR_RS01370 and STAUR_RS38350 and STAUR_RS23125 and STAUR_RS27650 and STAUR_RS26285 and STAUR_RS32170 and STAUR_RS27670 and STAUR_RS13625 | -
6-methyl-3-oxo-heptanoyl-ACP:NADP+ oxidoreductase | NADPH + H+ + 6-methyl-3-oxo-heptanoyl-ACP <=> NADP + 6-methyl-3-hydroxy-heptanoyl-ACP | cytosol | 1.1.1.0 | STAUR_RS11840 and STAUR_RS38530 and STAUR_RS13450 and STAUR_RS38535 and STAUR_RS17335 and STAUR_RS04080 and STAUR_RS34230 and STAUR_RS39540 and STAUR_RS03280 and STAUR_RS10155 and STAUR_RS27660 and STAUR_RS39410 and STAUR_RS23365 and STAUR_RS13645 and STAUR_RS04855 and STAUR_RS11265 and STAUR_RS01355 and STAUR_RS10720 and STAUR_RS34635 and STAUR_RS39390 and STAUR_RS10235 and STAUR_RS33970 and STAUR_RS30255 | -
12-methyl-trans-tridec-2-enoyl-ACP:NADP+ oxidoreductase (A-specific) | NADPH + H+ + 12-methyl-trans-tridec-2-enoyl-ACP => NADP + 12-methyl-tridecanoyl-ACP | cytosol | 1.3.1.0 | STAUR_RS09825 | -
12-methyl-tridecanoyl-ACP:malonyl-[acyl-carrier-protein] C-acyltransferase (decarboxylating) | Malonyl-acyl-carrierprotein- + 12-methyl-tridecanoyl-ACP => CO2 + ACP + 14-methyl-3-oxo-pentadecanoyl-ACP | cytosol | 2.3.1.0 | STAUR_RS01370 and STAUR_RS38350 and STAUR_RS23125 and STAUR_RS32170 and STAUR_RS26285 and STAUR_RS27650 and STAUR_RS27670 and STAUR_RS13625 | -
14-methyl-3-oxo-pentadecanoyl-ACP:NADP+ oxidoreductase | NADPH + H+ + 14-methyl-3-oxo-pentadecanoyl-ACP <=> NADP + 14-methyl-3-hydroxy-pentadecanoyl-ACP | cytosol | 1.1.1.0 | STAUR_RS11840 and STAUR_RS38530 and STAUR_RS13450 and STAUR_RS38535 and STAUR_RS17335 and STAUR_RS04080 and STAUR_RS34230 and STAUR_RS39540 and STAUR_RS10155 and STAUR_RS03280 and STAUR_RS27660 and STAUR_RS39410 and STAUR_RS23365 and STAUR_RS13645 and STAUR_RS04855 and STAUR_RS11265 and STAUR_RS01355 and STAUR_RS10720 and STAUR_RS34635 and STAUR_RS39390 and STAUR_RS10235 and STAUR_RS33970 and STAUR_RS30255 | -
Adenosine 3',5'-bisphosphate 3'-phosphohydrolase | H2O + Adenosine 3-5-bisphosphate => Phosphate + AMP | cytosol | 3.1.3.7 | STAUR_RS38765 | -
Poly(glycerol-phosphate) alpha-glucosyltransferase | 45 UDP-glucose + Prenol-45n teichoic acid <=> 45 UDP + Prenol-45n teichoic acid-glucose substituted | cytosol | 2.4.1.52 | STAUR_RS34090 | -
acyl-CoA dehydrogenase (decanoyl-CoA) | NADH + H+ + (2E)-Decenoyl-CoA => NAD + Decanoyl-CoA | cytosol | - | STAUR_RS25660 | -
Maltodextrin glucosidase (dextrin) | 5 H2O + Dextrin => 6 D-Glucose | cytosol | - | STAUR_RS18780 | -
anteisopentadecanoyl-lipoteichoic acid synthesis (n=24), linked, glucose substituted | 24 UDP-glucose + Anteisopentadecanoyllipoteichoic acid (n=24), linked, unsubstituted <=> 24 UDP + Anteisopentadecanoyllipoteichoic acid (n=24), linked, glucose substituted | cytosol | 2.4.1.52 | STAUR_RS34090 | -
2-Acetolactate methylmutase | ALCTT <=> 2-Oxo-3-hydroxyisovalerate | cytosol | 5.4.99.3 | STAUR_RS33510 | -
3-Oxooctodecanoyl-ACP:malonyl-[acyl-carrier-protein] C-acyltransferase (decarboxylating) | hexadecanoyl-acp + Malonyl-acyl-carrierprotein- => CO2 + ACP + 3-Oxooctodecanoyl-ACP | cytosol | 2.3.1.0 | STAUR_RS01370 and STAUR_RS38350 and STAUR_RS23125 and STAUR_RS32170 and STAUR_RS26285 and STAUR_RS27650 and STAUR_RS27670 and STAUR_RS13625 | -
3-Hydroxyoctodecanoyl-ACP:NADP+ oxidoreductase | NADPH + H+ + 3-Oxooctodecanoyl-ACP <=> NADP + 3-Hydroxyoctodecanoyl-ACP | cytosol | 1.1.1.0 | STAUR_RS11840 and STAUR_RS38530 and STAUR_RS13450 and STAUR_RS38535 and STAUR_RS17335 and STAUR_RS04080 and STAUR_RS34230 and STAUR_RS39540 and STAUR_RS10155 and STAUR_RS03280 and STAUR_RS27660 and STAUR_RS39410 and STAUR_RS23365 and STAUR_RS13645 and STAUR_RS11265 and STAUR_RS04855 and STAUR_RS01355 and STAUR_RS10720 and STAUR_RS34635 and STAUR_RS39390 and STAUR_RS10235 and STAUR_RS33970 and STAUR_RS30255 | -
isopentadecanoyl-lipoteichoic acid synthesis (n=24), linked, N-acetylglucosamine substituted | 24 UDP-N-acetylglucosamine + Isopentadecanoyllipoteichoic acid (n=24), linked, unsubstituted <=> 24 UDP + Isopentadecanoyllipoteichoic acid (n=24), linked, N-acetyl-D-glucosamine | cytosol | 2.7.8.- | STAUR_RS07845 and STAUR_RS38590 | -
rxn04132 | H2O + 5-Hydroxyisourate => CO2 + H+ + (R)-Allantoin | cytosol | - | - | -
ATP:5-dehydro-2-deoxy-D-gluconate 6-phosphotransferase | ATP + DKH <=> ADP + H+ + DKHP | cytosol | - | STAUR_RS34120 | -
isoheptadecanoyl-lipoteichoic acid synthesis (n=24), linked, N-acetylglucosamine substituted | 24 UDP-N-acetylglucosamine + Isoheptadecanoyllipoteichoic acid (n=24), linked, unsubstituted <=> 24 UDP + Isoheptadecanoyllipoteichoic acid (n=24), linked, N-acetyl-D-glucosamine | cytosol | 2.7.8.- | STAUR_RS07845 and STAUR_RS38590 | -
FACOAL140(ISO) | ATP + CoA + fa1 => PPi + AMP + fa1coa | cytosol | 6.2.1.3 | STAUR_RS01845 and STAUR_RS13635 and STAUR_RS01375 and STAUR_RS39370 and STAUR_RS05640 and STAUR_RS25330 and STAUR_RS00120 and STAUR_RS38055 and STAUR_RS34185 and STAUR_RS30055 and STAUR_RS24580 and STAUR_RS19765 and STAUR_RS17430 and STAUR_RS15885 and STAUR_RS23850 and STAUR_RS16130 and STAUR_RS08290 and STAUR_RS04075 and STAUR_RS23815 and STAUR_RS20455 and STAUR_RS19860 and STAUR_RS11545 and STAUR_RS14350 and STAUR_RS25930 and STAUR_RS24570 and STAUR_RS11315 and STAUR_RS06210 and STAUR_RS23875 and STAUR_RS03865 and STAUR_RS05635 and STAUR_RS20650 and STAUR_RS25665 and STAUR_RS41685 and STAUR_RS25375 and STAUR_RS00690 | -
isotetradecanoyl-lipoteichoic acid synthesis (n=24), linked, glucose substituted | 24 UDP-glucose + Isotetradecanoyllipoteichoic acid (n=24), linked, unsubstituted <=> 24 UDP + Isotetradecanoyllipoteichoic acid (n=24), linked, glucose substituted | cytosol | 2.4.1.52 | STAUR_RS34090 | -
4-methyl-trans-pent-2-enoyl-ACP:NAD+ oxidoreductase (A-specific) | NADH + H+ + 4-methyl-trans-pent-2-enoyl-ACP => NAD + 4-methyl-pentanoyl-ACP | cytosol | 1.3.1.0 | STAUR_RS33035 | -
12-methyl-trans-tridec-2-enoyl-ACP:NAD+ oxidoreductase (A-specific) | NADH + H+ + 12-methyl-trans-tridec-2-enoyl-ACP => NAD + 12-methyl-tridecanoyl-ACP | cytosol | 1.3.1.0 | STAUR_RS33035 | -
Glycerone phosphate phosphohydrolase (alkaline optimum) | H2O + Glycerone-phosphate => Phosphate + Glycerone | cytosol | 3.1.3.1, 3.1.3.2 | STAUR_RS23705 and STAUR_RS10570 and STAUR_RS30625 and STAUR_RS20140 and STAUR_RS35805 | -
glycerol-3-phosphate: acyl-coa acyltransferase (16:0) | H+ + Glycerol-3-phosphate + Palmitoyl-CoA => CoA + 1-hexadecanoyl-sn-glycerol 3-phosphate | cytosol | 2.3.1.15 | STAUR_RS18350 or (STAUR_RS11095 and STAUR_RS16055) | -
palmitoyl-1-acylglycerol-3-phosphate O-acyltransferase | Palmitoyl-CoA + 1-hexadecanoyl-sn-glycerol 3-phosphate => CoA + 1,2-dihexadecanoyl-sn-glycerol 3-phosphate | cytosol | 2.3.1.51 | STAUR_RS11015 and STAUR_RS13370 and STAUR_RS34345 and STAUR_RS18560 and STAUR_RS31635 and STAUR_RS21820 and STAUR_RS03460 and STAUR_RS34630 | -
FACOAL170(ISO) | ATP + CoA + fa11 => PPi + AMP + fa11coa | cytosol | 6.2.1.3 | STAUR_RS01845 and STAUR_RS13635 and STAUR_RS01375 and STAUR_RS39370 and STAUR_RS25330 and STAUR_RS00120 and STAUR_RS38055 and STAUR_RS05640 and STAUR_RS34185 and STAUR_RS30055 and STAUR_RS24580 and STAUR_RS19765 and STAUR_RS15885 and STAUR_RS17430 and STAUR_RS16130 and STAUR_RS23850 and STAUR_RS08290 and STAUR_RS04075 and STAUR_RS23815 and STAUR_RS20455 and STAUR_RS19860 and STAUR_RS11545 and STAUR_RS14350 and STAUR_RS11315 and STAUR_RS24570 and STAUR_RS25930 and STAUR_RS06210 and STAUR_RS23875 and STAUR_RS03865 and STAUR_RS05635 and STAUR_RS20650 and STAUR_RS25665 and STAUR_RS41685 and STAUR_RS25375 and STAUR_RS00690 | -
isohexadecanoyl-lipoteichoic acid synthesis (n=24), linked, glucose substituted | 24 UDP-glucose + Isohexadecanoyllipoteichoic acid (n=24), linked, unsubstituted <=> 24 UDP + Isohexadecanoyllipoteichoic acid (n=24), linked, glucose substituted | cytosol | 2.4.1.52 | STAUR_RS34090 | -
isoheptadecanoyl-lipoteichoic acid synthesis (n=24), linked, glucose substituted | 24 UDP-glucose + Isoheptadecanoyllipoteichoic acid (n=24), linked, unsubstituted <=> 24 UDP + Isoheptadecanoyllipoteichoic acid (n=24), linked, glucose substituted | cytosol | 2.4.1.52 | STAUR_RS34090 | -
stearoyl-lipoteichoic acid synthesis (n=24), linked, N-acetylglucosamine substituted | 24 UDP-N-acetylglucosamine + Stearoyllipoteichoic acid (n=24), linked, unsubstituted <=> 24 UDP + Stearoyllipoteichoic acid (n=24), linked, N-acetyl-D-glucosamine | cytosol | 2.7.8.- | STAUR_RS07845 and STAUR_RS38590 | -
FACOAL150(ISO) | ATP + CoA + fa3 => PPi + AMP + fa3coa | cytosol | 6.2.1.3 | STAUR_RS13635 and STAUR_RS01845 and STAUR_RS01375 and STAUR_RS39370 and STAUR_RS00120 and STAUR_RS25330 and STAUR_RS38055 and STAUR_RS05640 and STAUR_RS34185 and STAUR_RS30055 and STAUR_RS24580 and STAUR_RS19765 and STAUR_RS16130 and STAUR_RS23850 and STAUR_RS17430 and STAUR_RS15885 and STAUR_RS08290 and STAUR_RS04075 and STAUR_RS23815 and STAUR_RS20455 and STAUR_RS19860 and STAUR_RS11545 and STAUR_RS14350 and STAUR_RS11315 and STAUR_RS24570 and STAUR_RS25930 and STAUR_RS06210 and STAUR_RS23875 and STAUR_RS03865 and STAUR_RS05635 and STAUR_RS20650 and STAUR_RS25665 and STAUR_RS41685 and STAUR_RS25375 and STAUR_RS00690 | -
Dihydrolipoamide:NAD+ oxidoreductase | NAD + Dihydrolipoamide <=> NADH + H+ + Lipoamide | cytosol | 1.8.1.4 | STAUR_RS23000 | -
isohexadecanoyl-lipoteichoic acid synthesis (n=24), linked, N-acetylglucosamine substituted | 24 UDP-N-acetylglucosamine + Isohexadecanoyllipoteichoic acid (n=24), linked, unsubstituted <=> 24 UDP + Isohexadecanoyllipoteichoic acid (n=24), linked, N-acetyl-D-glucosamine | cytosol | 2.7.8.- | STAUR_RS07845 and STAUR_RS38590 | -
6-phospho-beta-D-glucosyl-(1->4)-D-glucose 6-phosphoglucohydrolase | H2O + cellobiose 6-phoshate => D-Glucose + D-glucose-6-phosphate | cytosol | 3.2.1.86 | STAUR_RS06825 | -
8-methyl-trans-non-2-enoyl-ACP:NAD+ oxidoreductase (A-specific) | NADH + H+ + 8-methyl-trans-non-2-enoyl-ACP => NAD + 8-methyl-nonanoyl-ACP | cytosol | 1.3.1.0 | STAUR_RS33035 | -
1,4-alpha-glucan-branching enzyme | Phosphate + Glycogen <=> Glucose-1-phosphate + glycogen(n-1) | cytosol | - | STAUR_RS32000 | -
acyl-CoA dehydrogenase (dodecanoyl-CoA) | NADH + H+ + (2E)-Dodecenoyl-CoA => NAD + Lauroyl-CoA | cytosol | - | STAUR_RS25660 | -
rxn04133 | H2O + 5-Hydroxyisourate => CO2 + H+ + Allantoin | cytosol | - | - | -
Allantoin amidohydrolase | H2O + Allantoin <=> Allantoate | cytosol | 3.5.2.5 | STAUR_RS05110 | -
Nomega,Nomega'-dimethyl-L-arginine dimethylamidohydrolase | H2O + NG,NG-Dimethyl-L-arginine => Citrulline + (CH3)2NH | cytosol | 3.5.3.18 | STAUR_RS07530 | -
stearoyl-lipoteichoic acid synthesis (n=24), linked, glucose substituted | 24 UDP-glucose + Stearoyllipoteichoic acid (n=24), linked, unsubstituted <=> 24 UDP + Stearoyllipoteichoic acid (n=24), linked, glucose substituted | cytosol | 2.4.1.52 | STAUR_RS34090 | -
myristoyl-lipoteichoic acid synthesis (n=24), linked, N-acetylglucosamine substituted | 24 UDP-N-acetylglucosamine + Myristoyllipoteichoic acid (n=24), linked, unsubstituted <=> 24 UDP + Myristoyllipoteichoic acid (n=24), linked, N-acetyl-D-glucosamine | cytosol | 2.7.8.- | STAUR_RS07845 and STAUR_RS38590 | -
protein-dithiol:NADP+ oxidoreductase | NADP + Protein dithiol <=> NADPH + H+ + Protein disulfide | cytosol | 1.8.1.8 | STAUR_RS28605 and STAUR_RS40500 | -
trans-Octodec-2-enoyl-ACP:NAD+ oxidoreductase (A-specific) | NADH + H+ + trans-Octodec-2-enoyl-ACP => NAD + Octodecanoyl-ACP | cytosol | 1.3.1.0 | STAUR_RS33035 | -
2-Methylpropanoyl-CoA:oxygen 2,3-oxidoreductase | O2 + 2 Isobutyryl-CoA => 2 H2O + 2 Methacrylyl-CoA | cytosol | 1.3.99.2 | STAUR_RS23845 and STAUR_RS21390 and STAUR_RS21175 and STAUR_RS21380 and STAUR_RS32415 and STAUR_RS25320 | -
isotetradecanoyl-lipoteichoic acid synthesis (n=24), linked, N-acetylglucosamine substituted | 24 UDP-N-acetylglucosamine + Isotetradecanoyllipoteichoic acid (n=24), linked, unsubstituted <=> 24 UDP + Isotetradecanoyllipoteichoic acid (n=24), linked, N-acetyl-D-glucosamine | cytosol | 2.7.8.- | STAUR_RS07845 and STAUR_RS38590 | -
2-octaprenylphenol hydroxylase | O2 + 2 2-Octaprenylphenol => 2 2-Octaprenyl-6-hydroxyphenol | cytosol | - | - | -
2-octaprenyl-6-methoxyphenol hydroxylase | O2 + 2-Octaprenyl-6-methoxyphenol => H2O + 2-Octaprenyl-6-methoxy-1,4-benzoquinone | cytosol | - | - | -
peptide-methionine:thioredoxin-disulfide S-oxidoreductase | H2O + trdox + Peptide-L-methionine <=> trdrd + Peptide-L-methionine (R)-S-oxide | cytosol | 1.8.4.12 | STAUR_RS17730 and STAUR_RS20570 | -
hydrogen peroxide reductase (thioredoxin) | H2O2 + trdrd => 2 H2O + trdox | cytosol | 1.11.1.- | STAUR_RS20245 and STAUR_RS02875 and STAUR_RS16665 and STAUR_RS35035 and STAUR_RS04955 | -
2-Acetolactate pyruvate-lyase (carboxylating) | TPP + ALCTT <=> Pyruvate + 2-Hydroxyethyl-ThPP | cytosol | 2.2.1.6 | STAUR_RS33495 and STAUR_RS33500 | -
(S)-2-Aceto-2-hydroxybutanoate pyruvate-lyase (carboxylating) | 2-Oxobutyrate + 2-Hydroxyethyl-ThPP <=> TPP + 2-Aceto-2-hydroxybutanoate | cytosol | 2.2.1.6 | STAUR_RS33495 and STAUR_RS33500 | -